Glyoxylate and dicarboxylate metabolism in Lactiplantibacillus plantarum
Subsystem of Lactobacillus plantarum strain RI-189 (Tjmoutinho/Lactobacillus), a genome-scale metabolic model of Lactiplantibacillus plantarum. It holds 7 reactions and 7 genes.
The model file names no subsystems; reactions are grouped by the subsystem or pathway that their identifiers have in BiGG, VMH, KEGG or MetaCyc, so a group may be only a fragment of its pathway.

1. (R)-Glycerate:NAD+ oxidoreductase (rxn01280_c), EC 1.1.1.60
   NAD + Glycerate <=> NADH + H+ + Tartronate semialdehyde  (cytosol)
   Genes: 1590_._362_._peg_._507 or 1590_._362_._peg_._507

2. (R)-Glycerate:NADP+ oxidoreductase (rxn01281_c), EC 1.1.1.60
   NADP + Glycerate <=> NADPH + H+ + Tartronate semialdehyde  (cytosol)
   Genes: 1590_._362_._peg_._507 or 1590_._362_._peg_._507

3. (R,R)-tartrate hydro-lyase (oxaloacetate-forming) (rxn00245_c), EC 4.2.1.32
   Tartrate => H2O + Oxaloacetate  (cytosol)
   Genes: 1590_._362_._peg_._541 or 1590_._362_._peg_._540

4. Glycolate:NADP+ oxidoreductase (rxn00324_c), EC 1.1.1.26, 1.1.1.79
   NADP + Glycolate <=> NADPH + Glyoxalate + H+  (cytosol)
   Genes: 1590_._362_._peg_._457 and 1590_._362_._peg_._457

5. Glycolate:NAD+ oxidoreductase (rxn00512_c), EC 1.1.1.26, 1.1.1.29, 1.1.99.14
   NAD + Glycolate <=> NADH + Glyoxalate + H+  (cytosol)
   Genes: (1590_._362_._peg_._457 and 1590_._362_._peg_._457) or 1590_._362_._peg_._457

6. glycine synthase (rxn00908_c), EC 1.4.4.2, 1.8.1.4, 2.1.2.10
   NAD + Glycine + Tetrahydrofolate <=> NADH + CO2 + NH3 + 5-10-Methylenetetrahydrofolate  (cytosol)
   Genes: 1590_._362_._peg_._1500

7. hydroxypyruvate carboxy-lyase (glycolaldehyde-forming) (rxn01014_c), EC 4.1.1.40
   H+ + Hydroxypyruvate <=> CO2 + Glycolaldehyde  (cytosol)
   Genes: 1590_._362_._peg_._1665 or 1590_._362_._peg_._971